Phosphatidylethanolamine Biosynthesis PE(20:3(5Z,8Z,14Z)-O(11S,12R)/18:0) (SMP0127388, PW129007)

Organism: Homo sapiens
Category: Metabolic

Reactions among these elements:
1. Ethanolamine + Adenosine triphosphate => O-Phosphoethanolamine + Adenosine diphosphate + Hydrogen Ion; enzyme: Choline/ethanolamine kinase (CHKA)
2. Cytidine triphosphate + O-Phosphoethanolamine => Pyrophosphate + CDP-ethanolamine; enzyme: Ethanolamine-phosphate cytidylyltransferase (PCYT2)

Proteins:
Choline/ethanolamine kinase (CHKB, Q9Y259); Ethanolamine-phosphate cytidylyltransferase (PCYT2, Q99447); PhosphatidylSerine SYnthase; Choline/EthanolaminePhosphoTransferase

Genes in the diagram:
CHKA, PTDSS1, PISD, CEPT1

Metabolites:
Adenosine diphosphate; Adenosine triphosphate; Carbon dioxide; CDP-ethanolamine; Choline; Cytidine monophosphate; Cytidine triphosphate; Ethanolamine; Hydrogen Ion; L-Serine; O-Phosphoethanolamine; Phosphatidylcholine; Pyrophosphate

Description:
Phosphatidylethanolamines (PE) are a class of phospholipids that incorporate a phosphoric acid headgroup into a diacylglycerol backbone. They are the second most abundant phospholipid in eukaryotic cell membranes, and contrary to phosphatidylcholine, it is concentrated with phosphatidylserine in the cell membrane's inner leaflet. In Homo sapiens, there exist two phosphatidylethanolamine biosynthesis pathways. In the visualization, all enzymes that are dark green in colour are membrane-localized. The first pathway synthesizes phosphatidylethanolamine from ethanolamine via the Kennedy pathway. First, the cytosol-localized enzyme choline/ethanolamine kinase catalyzes the conversion of choline into phosphocholine. Second, choline-phosphate cytidylyltransferase, localized to the endoplasmic reticulum membrane, catalyzes the conversion of phosphocholine to CDP-choline. Last, choline/ethanolaminephosphotransferase catalyzes phosphatidylcholine biosynthesis from CDP-choline. It requires either magnesium or manganese ions as cofactors. Phosphatidylethanolamine is also synthesized from phosphatidylserine at the mitochondrial inner membrane by phosphatidylserine decarboxylase. Phosphatidylserine, itself, is synthesized using a base-exchange reaction with phosphatidylcholine. This reaction is catalyzed by phosphatidylserine synthase which is located in the endoplasmic reticulum membrane.

References:
PMID 22791820, PMID 10893425, PMID 19915674, PMID 1618328, PMID 16554811, PMID 15489334, PMID 9083101, PMID 14702039